Peptide metabolism in Homo sapiens (part 1 of 2)
Subsystem of blankName (saracardoso/Metabolic_Models), a genome-scale metabolic model of Homo sapiens. It holds 242 reactions.

- 2 H2O + Alanyl-Arginyl-Cysteine → alanine + arginine + cysteine in the cytosol. Metabolism (Formation/Degradation) of AlaArgCys, no gene assigned. Closed in the default model.
- 2 H2O + Glutamyl-Tryptophanyl-Alanine ⇌ alanine + glutamate + tryptophan in the cytosol. Metabolism (Formation/Degradation) of GluTrpAla, no gene assigned.
- 2 H2O + Glutaminyl-Asparaginyl-Leucine ⇌ asparagine + glutamate + leucine in the cytosol. Metabolism (Formation/Degradation) of GluAsnLeu, no gene assigned.
- 2 H2O + Lysyl-Glutamyl-Glutamate ⇌ 2 glutamate + lysine in the cytosol. Metabolism (Formation/Degradation) of LysGluGlu, no gene assigned.
- tryptophan + Glycylleucine → H2O + Tryptophanyl-Glycyl-Leucine in the cytosol. Metabolism (Formation/Degradation) of TrpGlyLeu, no gene assigned. Closed in the default model.
- tryptophan + Glycyl-Phenylalanine → H2O + Tryptophanyl-Glycyl-Phenylalanine in the cytosol. Metabolism (Formation/Degradation) of TrpGlyPhe, no gene assigned. Closed in the default model.
- tryptophan + L-Prolinylglycine → H+ + H2O + Tryptophanyl-Prolyl-Glycine in the cytosol. Metabolism (Formation/Degradation) of TrpProGly, no gene assigned. Closed in the default model.
- arginine + D-alanyl-D-alanine → H2O + Arginyl-Alanyl-Alanine in the cytosol. Metabolism (Formation/Degradation) of ArgAlaAla, no gene assigned. Closed in the default model.
- arginine + Glycyl-Glycine → H2O + Arginyl-Glycyl-Glycine in the cytosol. Metabolism (Formation/Degradation) of ArgGlyGly, no gene assigned. Closed in the default model.
- 2 H2O + Alanyl-Arginyl-Glycine → alanine + arginine + glycine in the cytosol. Metabolism (Formation/Degradation) of AlaArgGly, no gene assigned. Closed in the default model.
- 2 H2O + Alanyl-Asparaginyl-Leucine → alanine + asparagine + leucine in the cytosol. Metabolism (Formation/Degradation) of AlaAsnLeu, no gene assigned. Closed in the default model.
- 2 H2O + Alanyl-Glycyl-Lysine → alanine + glycine + lysine in the cytosol. Metabolism (Formation/Degradation) of AlaGlyLys, no gene assigned. Closed in the default model.
- 2 H2O + Alanyl-Histidyl-Alanine → 2 alanine + histidine in the cytosol. Metabolism (Formation/Degradation) of AlaHisAla, no gene assigned. Closed in the default model.
- 2 H2O + Prolyl-Histidyl-Tyrosine ⇌ H+ + histidine + proline + tyrosine in the cytosol. Metabolism (Formation/Degradation) of ProHistyr, no gene assigned.
- 2 H2O + Alanyl-Lysine-Threonine → alanine + lysine + threonine in the cytosol. Metabolism (Formation/Degradation) of AlaLysThr, no gene assigned. Closed in the default model.
- 2 H2O + Arginyl-Alanine-Phenylalanine → alanine + arginine + phenylalanine in the cytosol. Metabolism (Formation/Degradation) of ArgAlaPhe, no gene assigned. Closed in the default model.
- 2 H2O + Arginyl-Alanyl-Threonine → alanine + arginine + threonine in the cytosol. Metabolism (Formation/Degradation) of ArgAlaThr, no gene assigned. Closed in the default model.
- H2O + Arginyl-Arginine → 2 arginine in the cytosol. Metabolism (Formation/Degradation) of ArgArg, no gene assigned. Closed in the default model.
- 2 H2O + Arginyl-Arginyl-Lysine → 2 arginine + lysine in the cytosol. Metabolism (Formation/Degradation) of ArgArgLys, no gene assigned. Closed in the default model.
- 2 H2O + Arginyl-Arginyl-Metheonine → 2 arginine + methionine in the cytosol. Metabolism (Formation/Degradation) of ArgArgMet, no gene assigned. Closed in the default model.
- 2 H2O + Arginyl-Cystinyl-Glycine → arginine + cysteine + glycine in the cytosol. Metabolism (Formation/Degradation) of ArgCysGly, no gene assigned. Closed in the default model.
- 2 H2O + Arginyl-Cystinyl-Serine → arginine + cysteine + serine in the cytosol. Metabolism (Formation/Degradation) of ArgCysSer, no gene assigned. Closed in the default model.
- 2 H2O + Arginyl-Glutamyl-Glutamate → arginine + 2 glutamate in the cytosol. Metabolism (Formation/Degradation) of ArgGluGlu, no gene assigned. Closed in the default model.
- 2 H2O + Arginyl-Glutamyl-Proline → arginine + glutamate + proline in the cytosol. Metabolism (Formation/Degradation) of ArgGluPro, no gene assigned. Closed in the default model.
- 2 H2O + Arginyl-Histidyl-Threonine → arginine + histidine + threonine in the cytosol. Metabolism (Formation/Degradation) of ArgHisThr, no gene assigned. Closed in the default model.
- 2 H2O + Arginyl-Leucyl-Phenylalanine → arginine + leucine + phenylalanine in the cytosol. Metabolism (Formation/Degradation) of ArgLeuPhe, no gene assigned. Closed in the default model.
- 2 H2O + Arginyl-Lysyl-Aspartate → arginine + aspartate + lysine in the cytosol. Metabolism (Formation/Degradation) of ArgLysAsp, no gene assigned. Closed in the default model.
- 2 H2O + Arginyl-Phenylalanine-Arginine → 2 arginine + phenylalanine in the cytosol. Metabolism (Formation/Degradation) of ArgPheArg, no gene assigned. Closed in the default model.
- 2 H2O + Arginyl-Prolyl-Methionine → arginine + methionine + proline in the cytosol. Metabolism (Formation/Degradation) of ArgProMet, no gene assigned. Closed in the default model.
- 2 H2O + Arginyl-Prolyl-Threonine → arginine + proline + threonine in the cytosol. Metabolism (Formation/Degradation) of ArgProThr, no gene assigned. Closed in the default model.
- 2 H2O + Arginyl-Seryl-Serine → arginine + 2 serine in the cytosol. Metabolism (Formation/Degradation) of ArgSerSer, no gene assigned. Closed in the default model.
- 2 H2O + Argtyrval → arginine + tyrosine + valine in the cytosol. Metabolism (Formation/Degradation) of ArgtyrVal, no gene assigned. Closed in the default model.
- 2 H2O + Arginyl-Valyl-Cysteine → arginine + cysteine + valine in the cytosol. Metabolism (Formation/Degradation) of ArgValCys, no gene assigned. Closed in the default model.
- 2 H2O + Arginyl-Valyl-Tryptophan → arginine + tryptophan + valine in the cytosol. Metabolism (Formation/Degradation) of ArgValTrp, no gene assigned. Closed in the default model.
- 2 H2O + Asparaginyl-Asparaginyl-Arginine → arginine + 2 asparagine in the cytosol. Metabolism (Formation/Degradation) of AsnAsnArg, no gene assigned. Closed in the default model.
- 2 H2O + Asparaginyl-Cysteinyl-Cysteine → asparagine + 2 cysteine in the cytosol. Metabolism (Formation/Degradation) of AsnCysCys, no gene assigned. Closed in the default model.
- 2 H2O + Asparaginyl-Methionyl-Proline → asparagine + methionine + proline in the cytosol. Metabolism (Formation/Degradation) of AsnMetPro, no gene assigned. Closed in the default model.
- 2 H2O + Asparaginyl-Phenylalanyl-Aspartate → asparagine + aspartate + phenylalanine in the cytosol. Metabolism (Formation/Degradation) of AsnPheAsp, no gene assigned. Closed in the default model.
- 2 H2O + Asparaginyl-Phenylalanyl-Cysteine → asparagine + cysteine + phenylalanine in the cytosol. Metabolism (Formation/Degradation) of AsnPheCys, no gene assigned. Closed in the default model.
- 2 H2O + Asparaginyl-Tyrosyl-Glycine → asparagine + glycine + tyrosine in the cytosol. Metabolism (Formation/Degradation) of AsntyrGly, no gene assigned. Closed in the default model.
- 2 H2O + Asparaginyl-Tyrosyl-Phenylalanine → asparagine + phenylalanine + tyrosine in the cytosol. Metabolism (Formation/Degradation) of AsntyrPhe, no gene assigned. Closed in the default model.
- 2 H2O + Asparaginyl-Tyrosyl-Threonine → asparagine + threonine + tyrosine in the cytosol. Metabolism (Formation/Degradation) of AsntyrThr, no gene assigned. Closed in the default model.
- 2 H2O + Asparaginyl-Alanyl-Arginine → alanine + arginine + aspartate in the cytosol. Metabolism (Formation/Degradation) of AspAlaArg, no gene assigned. Closed in the default model.
- 2 H2O + Aspartyl-Asparaginyl-Glutamate → asparagine + aspartate + glutamate in the cytosol. Metabolism (Formation/Degradation) of AspAsnGlu, no gene assigned. Closed in the default model.
- H2O + Aspartyl-Glutamate → aspartate + glutamate in the cytosol. Metabolism (Formation/Degradation) of AspGlu, no gene assigned. Closed in the default model.
- 2 H2O + Aspartyl-Glutamyl-Proline → aspartate + glutamate + proline in the cytosol. Metabolism (Formation/Degradation) of AspGluPro, no gene assigned. Closed in the default model.
- 2 H2O + Aspartyl-Glutamyl-Tryptophan → aspartate + glutamate + tryptophan in the cytosol. Metabolism (Formation/Degradation) of AspGluTrp, no gene assigned. Closed in the default model.
- 2 H2O + Aspartyl-Histidyl-Cysteine → aspartate + cysteine + histidine in the cytosol. Metabolism (Formation/Degradation) of AspHisCys, no gene assigned. Closed in the default model.
- 2 H2O + Aspartyl-Histidyl-Proline → aspartate + histidine + proline in the cytosol. Metabolism (Formation/Degradation) of AspHisPro, no gene assigned. Closed in the default model.
- 2 H2O + Aspartyl-Lysyl-Glutamate → aspartate + glutamate + lysine in the cytosol. Metabolism (Formation/Degradation) of AspLysGlu, no gene assigned. Closed in the default model.
- 2 H2O + Aspartyl-Lysyl-Histidine → aspartate + histidine + lysine in the cytosol. Metabolism (Formation/Degradation) of AspLysHis, no gene assigned. Closed in the default model.
- 2 H2O + Aspartyl-Methionyl-Aspartate → 2 aspartate + methionine in the cytosol. Metabolism (Formation/Degradation) of AspMetAsp, no gene assigned. Closed in the default model.
- 2 H2O + Aspartyl-Prolyl-Lysine → aspartate + lysine + proline in the cytosol. Metabolism (Formation/Degradation) of AspProLys, no gene assigned. Closed in the default model.
- 2 H2O + Aspartyl-Valyl-Asparagine → asparagine + aspartate + valine in the cytosol. Metabolism (Formation/Degradation) of AspValAsn, no gene assigned. Closed in the default model.
- 2 H2O + Cystyl-Asparaginyl-Methionine → asparagine + cysteine + methionine in the cytosol. Metabolism (Formation/Degradation) of CysAsnMet, no gene assigned. Closed in the default model.
- 2 H2O + Cystyl-Aspartyl-Phenylalanine → aspartate + cysteine + phenylalanine in the cytosol. Metabolism (Formation/Degradation) of CysAspPhe, no gene assigned. Closed in the default model.
- H2O + Cystyl-Cysteine → 2 cysteine in the cytosol. Metabolism (Formation/Degradation) of CysCys, no gene assigned. Closed in the default model.
- 2 H2O + Cystyl-Glutaminyl-Methionine → cysteine + glutamine + methionine in the cytosol. Metabolism (Formation/Degradation) of CysGlnMet, no gene assigned. Closed in the default model.
- 2 H2O + Cystyl-Glutamyl-Histidine → cysteine + glutamate + histidine in the cytosol. Metabolism (Formation/Degradation) of CysGluHis, no gene assigned. Closed in the default model.
- 2 H2O + Cystyl-Glutamyl-Tryptophan → cysteine + glutamate + tryptophan in the cytosol. Metabolism (Formation/Degradation) of CysGluTrp, no gene assigned. Closed in the default model.
- 2 H2O + Cystyl-Leucyl-Threonine → cysteine + leucine + threonine in the cytosol. Metabolism (Formation/Degradation) of CysLeuThr, no gene assigned. Closed in the default model.
- 2 H2O + Cystyl-Seryl-Methionine → cysteine + methionine + serine in the cytosol. Metabolism (Formation/Degradation) of CysSerMet, no gene assigned. Closed in the default model.
- 2 H2O + Cystyl-Tyrosyl-Asparagine → asparagine + cysteine + tyrosine in the cytosol. Metabolism (Formation/Degradation) of CystyrAsn, no gene assigned. Closed in the default model.
- 2 H2O + Glutaminyl-Asparaginyl-Glutamine → asparagine + 2 glutamine in the cytosol. Metabolism (Formation/Degradation) of GlnAsnGln, no gene assigned. Closed in the default model.
- 2 H2O + Glutaminyl-Histidyl-Histidine → glutamine + 2 histidine in the cytosol. Metabolism (Formation/Degradation) of GlnHisHis, no gene assigned. Closed in the default model.
- 2 H2O + Glutaminyl-Histidyl-Lysine → glutamine + histidine + lysine in the cytosol. Metabolism (Formation/Degradation) of GlnHisLys, no gene assigned. Closed in the default model.
- 2 H2O + Glutaminyl-Lysyl-Lysine → glutamine + 2 lysine in the cytosol. Metabolism (Formation/Degradation) of GlnLysLys, no gene assigned. Closed in the default model.
- 2 H2O + Glutaminyl-Lysyl-Tryptophan → glutamine + lysine + tryptophan in the cytosol. Metabolism (Formation/Degradation) of GlnLysTrp, no gene assigned. Closed in the default model.
- 2 H2O + Glutaminyl-Prolyl-Glutamate → glutamate + glutamine + proline in the cytosol. Metabolism (Formation/Degradation) of GlnProGlu, no gene assigned. Closed in the default model.
- 2 H2O + Glutaminyl-Tryptophanyl-Glutamate → glutamate + glutamine + tryptophan in the cytosol. Metabolism (Formation/Degradation) of GlnTrpGlu, no gene assigned. Closed in the default model.
- 2 H2O + Glutaminyl-Tyrosyl-Leucine → glutamine + leucine + tyrosine in the cytosol. Metabolism (Formation/Degradation) of GlntyrLeu, no gene assigned. Closed in the default model.
- 2 H2O + Glutaminyl-Arginyl-Leucine → arginine + glutamate + leucine in the cytosol. Metabolism (Formation/Degradation) of GluArgLeu, no gene assigned. Closed in the default model.
- H2O + Glutamyl-Glutamate → 2 glutamate in the cytosol. Metabolism (Formation/Degradation) of GluGlu, no gene assigned. Closed in the default model.
- 2 H2O + Glutamyl-Isoleucyl-Lysine → glutamate + isoleucine + lysine in the cytosol. Metabolism (Formation/Degradation) of GluIleLys, no gene assigned. Closed in the default model.
- H2O + Glutamyl-Leucine → glutamate + leucine in the cytosol. Metabolism (Formation/Degradation) of GluLeu, no gene assigned. Closed in the default model.
- H2O + Glutamyl-Methionine → glutamate + methionine in the cytosol. Metabolism (Formation/Degradation) of GluMet, no gene assigned. Closed in the default model.
- 2 H2O + Glutamyl-Methioninyl-Histidine → glutamate + histidine + methionine in the cytosol. Metabolism (Formation/Degradation) of GluMetHis, no gene assigned. Closed in the default model.
- H2O + Glutamyl-Threonine → glutamate + threonine in the cytosol. Metabolism (Formation/Degradation) of GluThr, no gene assigned. Closed in the default model.
- 2 H2O + Glutamyl-Threonyl-Lysine → glutamate + lysine + threonine in the cytosol. Metabolism (Formation/Degradation) of GluThrLys, no gene assigned. Closed in the default model.
- 2 H2O + Glycyl-Histidyl-Asparagine → asparagine + glycine + histidine in the cytosol. Metabolism (Formation/Degradation) of GlyHisAsn, no gene assigned. Closed in the default model.
- 2 H2O + Glycyl-Histidyl-Lysine → glycine + histidine + lysine in the cytosol. Metabolism (Formation/Degradation) of GlyHisLys, no gene assigned. Closed in the default model.
- 2 H2O + Glycyl-Lysyl-Cysteine → cysteine + glycine + lysine in the cytosol. Metabolism (Formation/Degradation) of GlyLysCys, no gene assigned. Closed in the default model.
- 2 H2O + Glycyl-Lysyl-Phenylalanine → glycine + lysine + phenylalanine in the cytosol. Metabolism (Formation/Degradation) of GlyLysPhe, no gene assigned. Closed in the default model.
- 2 H2O + Glycyl-Tyrosyl-Lysine → glycine + lysine + tyrosine in the cytosol. Metabolism (Formation/Degradation) of GlytyrLys, no gene assigned. Closed in the default model.
- 2 H2O + Glycyl-Valyl-Histidine → glycine + histidine + valine in the cytosol. Metabolism (Formation/Degradation) of GlyValHis, no gene assigned. Closed in the default model.
- 2 H2O + Histidyl-Arginyl-Cysteine → arginine + cysteine + histidine in the cytosol. Metabolism (Formation/Degradation) of HisArgCys, no gene assigned. Closed in the default model.
- 2 H2O + Histidyl-Arginyl-Serine → arginine + histidine + serine in the cytosol. Metabolism (Formation/Degradation) of HisArgSer, no gene assigned. Closed in the default model.
- H2O + Histidyl-Aspartate → aspartate + histidine in the cytosol. Metabolism (Formation/Degradation) of HisAsp, no gene assigned. Closed in the default model.
- 2 H2O + Histidyl-Cystyl-Cysteine → 2 cysteine + histidine in the cytosol. Metabolism (Formation/Degradation) of HisCysCys, no gene assigned. Closed in the default model.
- 2 H2O + Histidyl-Glutaminyl-Alanine → alanine + glutamine + histidine in the cytosol. Metabolism (Formation/Degradation) of HisGlnAla, no gene assigned. Closed in the default model.
- H2O + Histidyl-Glutamate → glutamate + histidine in the cytosol. Metabolism (Formation/Degradation) of HisGlu, no gene assigned. Closed in the default model.
- 2 H2O + Histidyl-Glutamyl-Glutamine → glutamate + glutamine + histidine in the cytosol. Metabolism (Formation/Degradation) of HisGluGln, no gene assigned. Closed in the default model.
- 2 H2O + Histidyl-Lysyl-Lysine → glycine + histidine + lysine in the cytosol. Metabolism (Formation/Degradation) of HisGlyLys, no gene assigned. Closed in the default model.
- 2 H2O + Histidyl-Histidyl-Lysine → 2 histidine + lysine in the cytosol. Metabolism (Formation/Degradation) of HisHisLys, no gene assigned. Closed in the default model.
- 2 H2O + Histidyl-Lysyl-Alanine → alanine + histidine + lysine in the cytosol. Metabolism (Formation/Degradation) of HisLysAla, no gene assigned. Closed in the default model.
- 2 H2O + Histidyl-Lysyl-Glutamate → glutamate + histidine + lysine in the cytosol. Metabolism (Formation/Degradation) of HisLysGlu, no gene assigned. Closed in the default model.
- 2 H2O + Histidyl-Lysyl-Isoleucine → histidine + isoleucine + lysine in the cytosol. Metabolism (Formation/Degradation) of HisLysIle, no gene assigned. Closed in the default model.
- 2 H2O + Histidyl-Lysyl-Threonine → histidine + lysine + threonine in the cytosol. Metabolism (Formation/Degradation) of HisLysThr, no gene assigned. Closed in the default model.
- 2 H2O + Histidyl-Lysyl-Valine → histidine + lysine + valine in the cytosol. Metabolism (Formation/Degradation) of HisLysVal, no gene assigned. Closed in the default model.
- H2O + Histidyl-Methionine → histidine + methionine in the cytosol. Metabolism (Formation/Degradation) of HisMet, no gene assigned. Closed in the default model.
- 2 H2O + Histidyl-Methionyl-Glutamine → glutamine + histidine + methionine in the cytosol. Metabolism (Formation/Degradation) of HisMetGln, no gene assigned. Closed in the default model.
- 2 H2O + Histidyl-Phenylalanyl-Arginine → arginine + histidine + phenylalanine in the cytosol. Metabolism (Formation/Degradation) of HisPheArg, no gene assigned. Closed in the default model.
- 2 H2O + Histidyl-Prolyl-Lysine → histidine + lysine + proline in the cytosol. Metabolism (Formation/Degradation) of HisProLys, no gene assigned. Closed in the default model.
- 2 H2O + Histidyl-Tryptophanyl-Histidine → 2 histidine + tryptophan in the cytosol. Metabolism (Formation/Degradation) of HisTrpHis, no gene assigned. Closed in the default model.
- 2 H2O + Isoleucyl-Arginyl-Isoleucine → arginine + 2 isoleucine in the cytosol. Metabolism (Formation/Degradation) of IleArgIle, no gene assigned. Closed in the default model.
- 2 H2O + Isoleucyl-Asparaginyl-Histidine → asparagine + histidine + isoleucine in the cytosol. Metabolism (Formation/Degradation) of IleAsnHis, no gene assigned. Closed in the default model.
- H2O + Isolecyl-Aspartate → aspartate + isoleucine in the cytosol. Metabolism (Formation/Degradation) of IleAsp, no gene assigned. Closed in the default model.
- 2 H2O + Isolecyl-Glutaminyl-Glutamate → glutamate + glutamine + isoleucine in the cytosol. Metabolism (Formation/Degradation) of IleGlnGlu, no gene assigned. Closed in the default model.
- 2 H2O + Isolecyl-Glycyl-Arginine → arginine + glycine + isoleucine in the cytosol. Metabolism (Formation/Degradation) of IleGlyArg, no gene assigned. Closed in the default model.
- 2 H2O + Isolecyl-Prolyl-Lysine → isoleucine + lysine + proline in the cytosol. Metabolism (Formation/Degradation) of IleProLys, no gene assigned. Closed in the default model.
- 2 H2O + Isolecyl-Seryl-Arginine → arginine + isoleucine + serine in the cytosol. Metabolism (Formation/Degradation) of IleSerArg, no gene assigned. Closed in the default model.
- 2 H2O + Isolecyl-Tryptophanyl-Tyrosine → isoleucine + tryptophan + tyrosine in the cytosol. Metabolism (Formation/Degradation) of IleTrptyr, no gene assigned. Closed in the default model.
- 2 H2O + Leucyl-Alanyl-Arginine → alanine + arginine + leucine in the cytosol. Metabolism (Formation/Degradation) of LeuAlaArg, no gene assigned. Closed in the default model.
- 2 H2O + Leucyl-Asparaginyl-Aspartate → asparagine + aspartate + leucine in the cytosol. Metabolism (Formation/Degradation) of LeuAsnAsp, no gene assigned. Closed in the default model.
- 2 H2O + Leucyl-Aspartyl-Lysine → aspartate + leucine + lysine in the cytosol. Metabolism (Formation/Degradation) of LeuAspLys, no gene assigned. Closed in the default model.
- 2 H2O + Leucyl-Leucyl-Tryptophan → 2 leucine + tryptophan in the cytosol. Metabolism (Formation/Degradation) of LeuLeuTrp, no gene assigned. Closed in the default model.
- H2O + Leucyl-Proline → leucine + proline in the cytosol. Metabolism (Formation/Degradation) of LeuPro, no gene assigned. Closed in the default model.
- 2 H2O + Leucyl-Prolyl-Arginine → arginine + leucine + proline in the cytosol. Metabolism (Formation/Degradation) of LeuProArg, no gene assigned. Closed in the default model.
- 2 H2O + Leucyl-Seryl-Tryptophan → leucine + serine + tryptophan in the cytosol. Metabolism (Formation/Degradation) of LeuSerTrp, no gene assigned. Closed in the default model.
- H2O + Leucyl-Tryptophan → leucine + tryptophan in the cytosol. Metabolism (Formation/Degradation) of LeuTrp, no gene assigned. Closed in the default model.
- 2 H2O + Leucyl-Tryptophanyl-Arginine → arginine + leucine + tryptophan in the cytosol. Metabolism (Formation/Degradation) of LeuTrpArg, no gene assigned. Closed in the default model.
- 2 H2O + Leucyl-Tyrosyl-Tyrosine → leucine + 2 tyrosine in the cytosol. Metabolism (Formation/Degradation) of Leutyrtyr, no gene assigned. Closed in the default model.